AGORA2 Campylobacter curvus 525 92: genome-scale metabolic model of Campylobacter curvus 525 92 (version 2.01)
AGORA2 reconstructs the metabolism of human-associated microbes: drafts from KBase/ModelSEED refined with the DEMETER pipeline (Heinken et al. 2023, PMID 36658342).

The model has 1129 reactions, 1042 metabolites and 513 genes. Metabolites by compartment: cytosol 840, extracellular space 101, periplasm 101.

Subsystems (reactions, genes):
- Transport, periplasmatic: 191, 0
- Glycerophospholipid metabolism: 168, 15
- Exchange/demand reaction: 116, 95
- Fatty acid synthesis: 115, 8
- Nucleotide interconversion: 47, 20
- Lipopolysaccharide biosynthesis: 30, 16
- Folate metabolism: 28, 19
- Valine, leucine, and isoleucine metabolism: 22, 12
- Cell wall biosynthesis: 21, 16
- Ubiquinone and other terpenoid-quinone biosynthesis: 19, 10
- Citric acid cycle: 18, 26
- Peptide metabolism: 18, 5
- Reactions with no subsystem: 18, 7
- Arginine and proline metabolism: 16, 12
- Methionine and cysteine metabolism: 16, 15
- Terpenoid backbone biosynthesis: 15, 9
- Glycolysis/gluconeogenesis: 15, 14
- Glycine, serine, alanine, and threonine metabolism: 12, 11
- Histidine metabolism: 12, 12
- Pyruvate metabolism: 11, 10
- CoA synthesis: 11, 9
- Purine synthesis: 11, 12
- Vitamin B2 metabolism: 11, 11
- Phenylalanine metabolism: 11, 11
- Lysine metabolism: 10, 9
- Pyrimidine synthesis: 10, 12
- NAD metabolism: 10, 7
- Vitamin B12 metabolism: 9, 2
- Tryptophan metabolism: 9, 11
- Alanine and aspartate metabolism: 8, 15
- Thiamine metabolism: 8, 15
- Purine catabolism: 7, 3
- Pentose phosphate pathway: 7, 6
- Heme synthesis: 7, 6
- Aminosugar metabolism: 6, 6
- Glyoxylate and dicarboxylate metabolism: 6, 3
- Tyrosine metabolism: 5, 6
- Vitamin B6 metabolism: 5, 5
- Urea cycle: 5, 5
- Pentose and glucuronate interconversions: 4, 4
- Glutamate metabolism: 4, 4
- Drug metabolism: 4, 1
- Cholesterol metabolism: 4, 3
- Fructose and mannose metabolism: 4, 4
- Propanoate metabolism: 3, 4
- Nucleotide salvage pathway: 3, 3
- Biotin metabolism: 3, 4
- Tetrahydrobiopterin metabolism: 3, 2
- Sulfur metabolism: 3, 2
- Unassigned: 3, 3
- Benzoate degradation: 2, 2
- Fatty acid oxidation: 2, 3
- Glutathione metabolism: 2, 5
- Nucleotide sugar metabolism: 2, 3
- Galactose metabolism: 2, 2
- tRNA Charging: 2, 2
- Selenoamino acid metabolism: 2, 3
- Nitrogen metabolism: 2, 1
- Pyrimidine catabolism: 2, 1
- Others: 2, 2
- ROS detoxification: 2, 3
- Beta-alanine metabolism: 1, 1
- Aminobenzoate degradation: 1, 2
- Transport, extracellular: 1, 0
- Miscellaneous: 1, 1
- Oxidative phosphorylation: 1, 1

Biomass reaction biomass345: 0.0030965 10-Formyltetrahydrofolate + 0.0030965 2-Demethylmenaquinone 8 + 0.0030965 5-Methyltetrahydrofolate + 0.0030965 acyl carrier protein + 0.025011 Peptidoglycan polymer (n subunits) + 0.0030965 Adenosylcobalamin + 0.42793 L-alanine + 0.0030965 S-Adenosyl-L-methionine + 0.2467 L-arginine + 0.20083 L-asparagine + 0.20083 L-aspartate + 40.1102 ATP + 0.0030965 calcium(2+) + 0.0030965 Chloride + 0.010648 cardiolipin (tetraoctadecanoyl, n-C18:0) + 0.010648 cardiolipin (14-methyl-hexadecanoyl, anteiso-C17) + 0.010648 cardiolipin (15-methyl-hexadecanoyl, iso-C17) + 0.0030965 Coenzyme A + 0.0030965 Co2+ + 0.025011 core oligosaccharide lipid A + 0.084104 CTP + 0.0030965 Cu2+ + 0.076146 L-cysteine + 0.016021 dATP + 0.016021 dCTP + 0.016021 dGTP + DNA replication + 0.02504 dTDP-L-rhamnose + 0.016021 dTTP + 0.0030965 Flavin adenine dinucleotide oxidized + 0.0030965 Fe2+ + 0.0030965 Fe3+ + 0.21909 L-glutamine + 0.21909 L-glutamate + 0.50987 Glycine + 0.0030965 Reduced glutathione + 0.13541 GTP + 35.5403 Water + 0.079264 L-histidine + 0.2418 L-isoleucine + 0.0030965 potassium + 0.02504 KDO(2)-lipid IV(A) with laurate + 0.37539 L-leucine + 0.28544 L-lysine + 0.1278 L-methionine + 0.0030965 magnesium + 0.0030965 Mn2+ + 0.0030965 Menaquinone 8 + 0.0030965 Nicotinamide adenine dinucleotide + 0.0030965 Nicotinamide adenine dinucleotide phosphate + 0.010648 phosphatidylethanolamine (dioctadecanoyl, n-C18:0) + 0.010648 Phosphatidylethanolamine (14-methyl-hexadecanoyl, anteiso-C17) + 0.010648 Phosphatidylethanolamine (15-methyl-hexadecanoyl, iso-C17) + 0.010648 Phosphatidylglycerol (dioctadecanoyl, n-C18:0) + 0.010648 Phosphatidylglycerol (14-methyl-hexadecanoyl, anteiso-C17) + 0.010648 Phosphatidylglycerol (15-methyl-hexadecanoyl, iso-C17) + 0.15452 L-phenylalanine + 0.0030965 Protoheme + 0.18435 L-proline + Protein biosynthesis + 0.0030965 Putrescine + 0.0030965 Pyridoxal 5-phosphate + 0.0030965 Ubiquinone-8 + 0.0030965 Riboflavin + RNA transcription + 0.17946 L-serine + 0.0030965 Siroheme + 0.0030965 sulfate + 0.0030965 Spermidine + 0.0030965 5,6,7,8-Tetrahydrofolate + 0.0030965 Thiamine diphosphate + 0.21107 L-threonine + 0.047202 L-tryptophan + 0.12068 L-tyrosine + 0.025011 Undecaprenyl diphosphate + 0.090832 UTP + 0.35223 L-valine + 0.0030965 Zinc => 0.025011 Peptidoglycan polymer (n-1 subunits) + 40 ADP + 0.0030965 apoprotein + Produced biomass + 0.0030965 Cobinamide + 0.0030965 5,6-Dimethylbenzimidazole + 40 proton + 39.9969 hydrogenphosphate + 0.4846 Diphosphate